Phenylpropanoid biosynthesis in Escherichia coli 9 0111
Subsystem of AGORA2 Escherichia coli 9 0111, a genome-scale metabolic model of Escherichia coli 9 0111, version 2.01. It holds 4 reactions and 2 genes.

- Coniferaldehyde + Water + Nicotinamide adenine dinucleotide phosphate ⇌ Ferulate + 2 proton + Nicotinamide adenine dinucleotide phosphate - reduced in the cytosol. Coniferyl aldehyde:NADP oxidoreductase, encoded by WP_000173200.1 or EC90111_RS24535.
- Coniferaldehyde + Water + Nicotinamide adenine dinucleotide ⇌ Ferulate + 2 proton + Nicotinamide adenine dinucleotide - reduced in the cytosol. Coniferyl aldehyde:NAD oxidoreductase, encoded by EC90111_RS24535 or WP_000173200.1.
- Water + Nicotinamide adenine dinucleotide phosphate + Sinapaldehyde ⇌ 2 proton + Nicotinamide adenine dinucleotide phosphate - reduced + Sinapate in the cytosol. sinapoyl aldehyde:NADP oxidoreductase, encoded by WP_000173200.1 or EC90111_RS24535.
- Water + Nicotinamide adenine dinucleotide + Sinapaldehyde ⇌ 2 proton + Nicotinamide adenine dinucleotide - reduced + Sinapate in the cytosol. sinapoyl aldehyde:NAD oxidoreductase, encoded by WP_000173200.1 or EC90111_RS24535.

Genes: WP_000173200.1, EC90111_RS24535